A KEGG organism pathway
Organism: Corynebacterium glutamicum AR1 (Prokaryotes > Bacteria > Actinomycetota > Corynebacterium)
Projected from a reference pathway through KEGG orthologs, so not all of it need apply to this organism.
Only part of this genome's gene assignments is listed here.

Genes
  CGLAR1_09165: polynucleotide phosphorylase [K00962; EC 2.7.7.8]
  CGLAR1_14780: poly(A) polymerase PcnA [K00970; EC 2.7.7.19]
  eno (CGLAR1_05265): enolase [K01689; EC 4.2.1.11]
  CGLAR1_06370: transcription termination factor Rho [K03628]
  CGLAR1_04885: ATP-dependent DNA helicase RecQ [K03654; EC 5.6.2.4]
  dnaK (CGLAR1_13425): molecular chaperone DnaK [K04043]
  groEL (CGLAR1_03455): molecular chaperone GroEL [K04077; EC 5.6.1.7]
  groEL (CGLAR1_13045): molecular chaperone GroEL [K04077; EC 5.6.1.7]
  CGLAR1_06135: DEAD/DEAH box helicase [K05592; EC 5.6.2.7]
  CGLAR1_11175: ribonuclease E [K08300; EC 3.1.26.12]
  CGLAR1_05000: transcriptional regulator [K22468; EC 2.7.4.34]
  CGLAR1_13030: polyphosphate kinase [K22468; EC 2.7.4.34]

The pathway described above: RNA degradation - Corynebacterium glutamicum AR1
KEGG pathway cgq03018
Class: Genetic Information Processing > Folding, sorting and degradation
